# Cardiolipin Biosynthesis CL(8:0/16:0/i-22:0/i-24:0) (SMP0234621)

Organism: Homo sapiens
Category: Metabolite Pathway / Metabolic

## Summary
Cardiolipin (CL) is an important component of the inner mitochondrial membrane where it constitutes about 20% of the total lipid composition. It is essential for the optimal function of numerous enzymes that are involved in mitochondrial energy metabolism (Wikipedia). Cardiolipin biosynthesis occurs mainly in the mitochondria, but there also exists an alternative synthesis route for CDP-diacylglycerol that takes place in the endoplasmic reticulum. This second route may supplement this pathway. All membrane-localized enzymes are coloured dark green in the image. First, dihydroxyacetone phosphate (or glycerone phosphate) from glycolysis is used by the cytosolic enzyme glycerol-3-phosphate dehydrogenase [NAD(+)] to synthesize sn-glycerol 3-phosphate. Second, the mitochondrial outer membrane enzyme glycerol-3-phosphate acyltransferase esterifies an acyl-group to the sn-1 position of sn-glycerol 3-phosphate to form 1-acyl-sn-glycerol 3-phosphate (lysophosphatidic acid or LPA). Third, the enzyme 1-acyl-sn-glycerol-3-phosphate acyltransferase converts LPA into phosphatidic acid (PA or 1,2-diacyl-sn-glycerol 3-phosphate) by esterifying an acyl-group to the sn-2 position of the glycerol backbone. PA is then transferred to the inner mitochondrial membrane to continue cardiolipin synthesis. Fourth, magnesium-dependent phosphatidate cytidylyltransferase catalyzes the conversion of PA into CDP-diacylglycerol. Fifth, CDP-diacylglycerol--glycerol-3-phosphate 3-phosphatidyltransferase synthesizes phosphatidylglycerophosphate (PGP). Sixth, phosphatidylglycerophosphatase and protein-tyrosine phosphatase dephosphorylates PGP to form phosphatidylglycerol (PG). Last, cardiolipin synthase catalyzes the synthesis of cardiolipin by transferring a phosphatidyl group from a second CDP-diacylglycerol to PG. It requires a divalent metal cation cofactor.

## Reactions among these elements
1. Dihydroxyacetone phosphate + NADH => Glycerol 3-phosphate + NAD; catalysed by Glycerol-3-phosphate dehydrogenase [NAD(+)], cytoplasmic (GPD1)
2. Octanoyl-CoA + Glycerol 3-phosphate => Coenzyme A + LysoPA(8:0/0:0); catalysed by Glycerol-3-phosphate acyltransferase (GPAM)

## Proteins
Glycerol-3-phosphate dehydrogenase [NAD(+)], cytoplasmic (GPD1, P21695); 1-Acyl-sn-glycerol-3-phosphate acyltransferase epsilon (AGPAT5, Q9NUQ2); Phosphatidate cytidylyltransferase 2 (CDS2, O95674); CDP-diacylglycerol--glycerol-3-phosphate 3-phosphatidyltransferase, mitochondrial (PGS1, Q32NB8); Phosphatidylglycerophosphatase and protein-tyrosine phosphatase 1 (PTPMT1, Q8WUK0); Cardiolipin synthase (CRLS1, Q9UJA2); Glycerol-3-phosphate acyltransferase

## Genes in the diagram
GPAM

## Metabolites
CDP-DG(i-22:0/i-24:0); Coenzyme A; Cytidine monophosphate; Cytidine triphosphate; Dihydroxyacetone phosphate; Glycerol 3-phosphate; Hydrogen Ion; LysoPA(8:0/0:0); NAD; NADH; Octanoyl-CoA; PA(8:0/16:0); PG(16:0/16:0); Phosphate; Pyrophosphate; Water

## References
PMID 16678169, PMID 21173190, PMID 22409430, PMID 18238778, PMID 24549054, PMID 7772607, PMID 14702039, PMID 17974005